2702.474 (emmamglass/bacterialvaginosis_interactions): Transport
Organism: Gardnerella vaginalis
62 reactions.
The model file names no subsystems; reactions are grouped by the subsystem or pathway that their identifiers have in BiGG, VMH, KEGG or MetaCyc, so a group may be only a fragment of its pathway.

reaction | equation | compartment | EC | gene rule | PMID
Dicarboxylate/tricarboxylate carrier (oaa:cit) | Oxaloacetate [extracellular] + Citrate [extracellular] ⇌ Citrate [cytosol] + Oxaloacetate [cytosol] | several | - | - | -
citrate transport in via Co complex | H+ [extracellular] + Citrate [extracellular] + Co2+ [extracellular] ⇌ H+ [cytosol] + Citrate [cytosol] + Co2+ [cytosol] | several | - | - | -
Co(III) Reductase: S. oneidensis | methymenaquinol 7 [extracellular] + 2 Co3+ [extracellular] ⇌ 2 H+ [cytosol] + 2 Co2+ [cytosol] + methylmenaquinone 7 [cytosol] | several | - | - | -
Tetrathionate Reductase | methymenaquinol 7 [extracellular] + Tetrathionate [extracellular] ⇌ methylmenaquinone 7 [cytosol] + 2 H2S2O3 [cytosol] | several | - | - | -
Trithionate Reductase | Trithionate [extracellular] + Ubiquinol-8 [extracellular] ⇌ Ubiquinone-8 [cytosol] + Sulfite [cytosol] + H2S2O3 [cytosol] | several | - | - | -
Fe (III) Reductase (methylmenaquinone 7: 2H per 2 e-) | 2 fe3 [extracellular] + methymenaquinol 7 [extracellular] ⇌ 2 Fe2+ [cytosol] + 2 H+ [cytosol] + methylmenaquinone 7 [cytosol] | several | - | - | -
Sulfite Reductase (methylmenaquinone) | Sulfite [extracellular] + 3 methymenaquinol 7 [extracellular] ⇌ 3 H2O [cytosol] + H2S [cytosol] + 3 methylmenaquinone 7 [cytosol] | several | - | - | -
LalaDgluMdapDala (pentapeptide) transport via diffusion (extracellular to periplasm) | L-alanine-D-glutamate-meso-2,6-diaminoheptanedioate-D-alanine [extracellular] ⇌ L-alanine-D-glutamate-meso-2,6-diaminoheptanedioate-D-alanine [cytosol] | several | - | - | -
calcium transport in/out via proton antiporter | Ca2+ [extracellular] + H+ [extracellular] ⇌ Ca2+ [cytosol] + H+ [cytosol] | several | 2.A.19.-.- | - | -
Chloride/Proton Antiport | 2 Cl- [extracellular] + H+ [extracellular] ⇌ H+ [cytosol] + 2 Cl- [cytosol] | several | - | - | -
Light_rxn_1 | 2 NADPH [cytosol] + O2 [cytosol] + 14 H+ [cytosol] → 2 H2O [extracellular] + 2 NADP [cytosol] + 12 H+ [extracellular] | several | - | - | -
5-Methyltetrahydrofolate transport via diffusion | 5-Methyltetrahydrofolate [extracellular] ⇌ 5-Methyltetrahydrofolate [cytosol] | several | - | - | -
sphinganine 1-phosphate endoplasmic reticular transport | Sphinganine 1-phosphate [extracellular] ⇌ Sphinganine 1-phosphate [cytosol] | several | - | - | -
3Mop Reversible Trasport | 3MOP [extracellular] ⇌ 3MOP [cytosol] | several | - | - | -
Transport of dethiobiotin, mitochondrial | Dethiobiotin [extracellular] ⇌ Dethiobiotin [cytosol] | several | - | - | -
D-alanyl-D-alanine (DalaDala) transport via diffusion (extracellular to periplasm) | Ala-Ala [extracellular] ⇌ Ala-Ala [cytosol] | several | - | - | -
fatty acid peroxisomal transport | tetracosanoate [extracellular] ⇌ tetracosanoate [cytosol] | several | - | - | -
Dipeptide transport (ala-leu) | L-ala-L-leu [extracellular] ⇌ L-ala-L-leu [cytosol] | several | - | - | -
catechol transport via diffusion (extracellular to periplasm) | Catechol [extracellular] ⇌ Catechol [cytosol] | several | - | - | -
Trans-Rxnavi-26524.Ce.Brachyexp.Cpd0-1133_Cpd0-1133 | Celloheptaose [extracellular] + H+ [extracellular] ⇌ Celloheptaose [cytosol] + H+ [cytosol] | several | - | - | -
Dipeptide transport (ala-his) | L-ala-L-his [extracellular] ⇌ L-ala-L-his [cytosol] | several | - | - | -
manganese transport in via proton symport | Mn2+ [extracellular] + H+ [extracellular] ⇌ Mn2+ [cytosol] + H+ [cytosol] | several | 2.A.55.-.- | - | -
Quinolinate reversible mitochondrial transport | Quinolinate [extracellular] ⇌ Quinolinate [cytosol] | several | - | - | -
all-trans-Octaprenyl diphosphate | Farnesylfarnesylgeraniol [extracellular] ⇌ Farnesylfarnesylgeraniol [cytosol] | several | - | - | -
Fructoselysine transport via proton symport (periplasm) | fructoselysine [extracellular] + H+ [extracellular] ⇌ H+ [cytosol] + fructoselysine [cytosol] | several | - | - | -
TRANS-RXN0-480.cp | Selenocysteine [extracellular] ⇌ Selenocysteine [cytosol] | several | - | - | -
L-Prolinylglycine transport via diffusion (extracellular to periplasm) | L-Prolinylglycine [extracellular] ⇌ L-Prolinylglycine [cytosol] | several | - | - | -
Dipeptide transport (ala-gln) | L-ala-L-gln [extracellular] ⇌ L-ala-L-gln [cytosol] | several | - | - | -
TRANS-RXN0-479.cp | Selenite [extracellular] + H2O [extracellular] + ATP [cytosol] ⇌ ADP [cytosol] + Phosphate [cytosol] + H+ [cytosol] + Selenite [cytosol] | several | - | - | -
electrogenic potassium:proton antiport | 2 H+ [extracellular] + K+ [extracellular] ⇌ K+ [cytosol] + 2 H+ [cytosol] | several | - | - | -
magnesium (Mg+2) transport in/out via proton antiport (periplasm) | 2 H+ [extracellular] + Mg [extracellular] ⇌ 2 H+ [cytosol] + Mg [cytosol] | several | - | - | -
fatty acid peroxisomal transport via ABC system | Tetradecenoyl-CoA [extracellular] + H2O [extracellular] + ATP [cytosol] ⇌ ADP [cytosol] + Phosphate [cytosol] + H+ [cytosol] + Tetradecenoyl-CoA [cytosol] | several | - | - | -
- | Malonyl-CoA [extracellular] ⇌ Malonyl-CoA [cytosol] | several | - | - | -
Intracellular_FADH2_transport | FADH2 [extracellular] ⇌ FADH2 [cytosol] | several | - | - | -
Mitochondrial thiamine pyrophosphate carrier 1 | TPP [extracellular] ⇌ TPP [cytosol] | several | - | - | -
rxn11316 | 3-Methyl-2-oxobutanoate [extracellular] ⇌ 3-Methyl-2-oxobutanoate [cytosol] | several | - | - | -
cytochrome-c reductase (ubiquinol8: 4 protons translocated) | 2 Cytochrome c3+ [extracellular] + 2 H+ [extracellular] + Ubiquinol-8 [extracellular] ⇌ 2 Cytochrome c2+ [cytosol] + 4 H+ [cytosol] + Ubiquinone-8 [cytosol] | several | 1.10.2.2 | - | -
L-Aspartate Oxidase | H2O [extracellular] + Sulfite [extracellular] + 2 Cytochrome c3+ [extracellular] ⇌ Sulfate [cytosol] + 3 H+ [cytosol] + 2 Cytochrome c2+ [cytosol] | several | - | - | -
dAMP transport via diffusion (extracellular to periplasm) | dAMP [extracellular] ⇌ dAMP [cytosol] | several | - | - | -
UDP-N-acetyl-D-glucosamine transport via diffusion (extracellular to periplasm) | UDP-N-acetylglucosamine [extracellular] ⇌ UDP-N-acetylglucosamine [cytosol] | several | - | - | -
farnesyl diphosphate transport (mitochondrial) | Farnesyldiphosphate [extracellular] ⇌ Farnesyldiphosphate [cytosol] | several | - | - | -
Dipeptide transport (met-ala) | L-met-L-ala [extracellular] ⇌ L-met-L-ala [cytosol] | several | - | - | -
squalene endoplamic reticular transport | Supraene [extracellular] ⇌ Supraene [cytosol] | several | - | - | -
Cotransport of L-histidine and H+ | 2 H+ [extracellular] + 2 L-Histidine [extracellular] ⇌ 2 H+ [cytosol] + 2 L-Histidine [cytosol] | several | - | - | -
Cotransport of L-glycine and H+ | 2 Glycine [extracellular] + 2 H+ [extracellular] ⇌ 2 Glycine [cytosol] + 2 H+ [cytosol] | several | - | - | -
Nitrogen exchange, diffusion | N2 [extracellular] ⇌ N2 [cytosol] | several | - | - | -
Trans-Rxnbwi-115637.Ce.Maizeexp.Asn_Asn | H+ [extracellular] + L-Asparagine [extracellular] ⇌ H+ [cytosol] + L-Asparagine [cytosol] | several | - | - | -
Cotransport of L-alanine and H+ | 2 L-Alanine [extracellular] + 2 H+ [extracellular] ⇌ 2 L-Alanine [cytosol] + 2 H+ [cytosol] | several | - | - | -
Cotransport of L-cysteine and H+ | 2 H+ [extracellular] + 2 L-Cysteine [extracellular] ⇌ 2 H+ [cytosol] + 2 L-Cysteine [cytosol] | several | - | - | -
Cotransport of L-phenylalanine and H+ | 2 L-Phenylalanine [extracellular] + 2 H+ [extracellular] ⇌ 2 L-Phenylalanine [cytosol] + 2 H+ [cytosol] | several | - | - | -
L-Valine Transport In Via Sodium Symport | L-Valine [extracellular] + Na+ [extracellular] ⇌ L-Valine [cytosol] + Na+ [cytosol] | several | - | - | -
L-lysine transport via diffusion (extracellular to periplasm) | L-Lysine [extracellular] ⇌ L-Lysine [cytosol] | several | - | - | -
L-threonine transport via diffusion (extracellular to periplasm) | L-Threonine [extracellular] ⇌ L-Threonine [cytosol] | several | - | - | -
- | L-Glutamate [extracellular] + L-Proline [extracellular] ⇌ L-Glutamate [cytosol] + L-Proline [cytosol] | several | - | - | -
Cotransport of L-methionine and H+ | 2 L-Methionine [extracellular] + 2 H+ [extracellular] ⇌ 2 L-Methionine [cytosol] + 2 H+ [cytosol] | several | - | - | -
Cotransport of L-leucine and H+ | 2 H+ [extracellular] + 2 L-Leucine [extracellular] ⇌ 2 H+ [cytosol] + 2 L-Leucine [cytosol] | several | - | - | -
Aspartate:Na+ symporter | L-Aspartate [extracellular] + Na+ [extracellular] ⇌ L-Aspartate [cytosol] + Na+ [cytosol] | several | - | - | -
L-isoleucine transport via diffusion (extracellular to periplasm) | L-Isoleucine [extracellular] ⇌ L-Isoleucine [cytosol] | several | - | - | -
Cotransport of L-serine and H+ | 2 L-Serine [extracellular] + 2 H+ [extracellular] ⇌ 2 L-Serine [cytosol] + 2 H+ [cytosol] | several | - | - | -
sodium independent glutamine/arginine exchange | L-Arginine [extracellular] + L-Glutamine [extracellular] ⇌ L-Arginine [cytosol] + L-Glutamine [cytosol] | several | - | - | -
tryptophan uptake | L-Tryptophan [extracellular] ⇌ L-Tryptophan [cytosol] | several | - | - | -
L-tyrosine transport via diffusion (extracellular to periplasm) | L-Tyrosine [extracellular] ⇌ L-Tyrosine [cytosol] | several | - | - | -